A KEGG organism pathway
Organism: Chlamydia psittaci 84/55 (Prokaryotes > Bacteria > Chlamydiota > Chlamydia)
Derived from the reference map by orthology, which does not show that the pathway is active here.

[Genes]
B595_1145: dihydrofolate reductase family protein [K00287; EC 1.5.1.3]
glyA (B595_0259): serine hydroxymethyltransferase [K00600; EC 2.1.2.1]
B595_1141: 5-formyltetrahydrofolate cyclo-ligase family protein [K01934; EC 6.3.3.2]

Name of this pathway: Folate transport and metabolism - Chlamydia psittaci 84/55
KEGG pathway cpsb04981
Class: Organismal Systems > Digestive system
